Generated from BioCyc Pathway/Genome Database (SystemsBioinformatics/pub-data): ribose phosphorylation
Organism: Pseudomonas putida KT2440
3 reactions and 2 genes.

reaction | equation | compartment | EC | gene rule | PMID
RXN0-5304: ribose pyranase | beta-D-ribopyranose → beta-D-ribofuranose | CCO-CYTOSOL | 5.4.99.62 | PP_2459 | -
RXN-14904 | alpha-D-ribofuranose ⇌ beta-D-ribofuranose | CCO-CYTOSOL | - | - | -
RIBOKIN-RXN: ATP:D-ribose 5-phosphotransferase | alpha-D-ribofuranose + ATP → alpha-D-ribose 5-phosphate + ADP + H+ | CCO-CYTOSOL | 2.7.1.15 | PP_2458 | -